2-Oxocarboxylic acid metabolism in Saccharomyces cerevisiae S288C
Subsystem of The Consensus Genome-Scale Metabolic Model of Yeast (hongzhonglu/Unified_Yeast_GEMs_Database), a genome-scale metabolic model of Saccharomyces cerevisiae S288C. It holds 58 reactions and 61 genes.

reaction | equation | compartment | EC | gene rule | PMID
r_0028: 2-methylcitrate synthase | H2O + oxaloacetate + propionyl-CoA -> 2-methylcitrate + CoA + H+ | mitochondrion | 2.3.3.1 | CIT3 | -
r_0030: 2-oxo-4-methyl-3-carboxypentanoate decarboxylation | (2S)-2-isopropyl-3-oxosuccinate + H+ -> 4-methyl-2-oxopentanoate + CO2 | mitochondrion | 2.6.1.42 | BAT1 | -
r_0700: leucine transaminase | 2-oxoglutarate + L-leucine <-> 4-methyl-2-oxopentanoate + L-glutamate | mitochondrion | 2.6.1.42 | BAT1 | -
r_0118: acteylornithine transaminase | 2-acetamido-5-oxopentanoate + L-glutamate -> 2-oxoglutarate + N(2)-acetyl-L-ornithine | mitochondrion | 2.6.1.11 | ARG8 | -
r_0664: isoleucine transaminase | 2-oxoglutarate + L-isoleucine <-> (S)-3-methyl-2-oxopentanoate + L-glutamate | mitochondrion | 2.6.1.42 | BAT1 | -
r_0217: aspartate transaminase | L-glutamate + oxaloacetate -> 2-oxoglutarate + L-aspartate | mitochondrion | 2.6.1.1 | AAT1 | -
r_0674: L-alanine transaminase | 2-oxoglutarate + L-alanine <-> L-glutamate + pyruvate | mitochondrion | 2.6.1.2 | ALT1 | -
r_0761: N-acteylglutamate synthase | acetyl-CoA + L-glutamate <-> CoA + H+ + N-acetyl-L-glutamate | mitochondrion | 2.3.1.1, 2.3.1.35 | ARG2 or ARG7 | -
r_0115: acetylglutamate kinase | ATP + N-acetyl-L-glutamate -> ADP + N-acetyl-L-gamma-glutamyl phosphate | mitochondrion | 1.2.1.38, 2.7.2.8 | ARG56 | -
r_0759: N-acetyl-g-glutamyl-phosphate reductase | H+ + N-acetyl-L-gamma-glutamyl phosphate + NADPH -> 2-acetamido-5-oxopentanoate + NADP(+) + phosphate | mitochondrion | 1.2.1.38, 2.7.2.8 | ARG56 | -
r_2131: isocitrate dehydrogenase | isocitrate + NADP(+) -> 2-oxoglutarate + CO2 + NADPH | mitochondrion | 1.1.1.42 | IDP1 | -
r_0682: L-erythro-4-hydroxyglutamate:2-oxoglutarate aminotransferase | 2-oxoglutarate + erythro-4-hydroxy-L-glutamic acid -> 4-hydroxy-2-oxoglutarate + L-glutamate | mitochondrion | 2.6.1.1 | AAT1 | -
r_0818: ornithine transacetylase | L-glutamate + N(2)-acetyl-L-ornithine -> N-acetyl-L-glutamate + ornithine | mitochondrion | 2.3.1.1, 2.3.1.35 | ARG7 | -
r_1088: valine transaminase, mitochondiral | 2-oxoglutarate + L-valine <-> 3-methyl-2-oxobutanoate + L-glutamate | mitochondrion | 2.6.1.42 | BAT1 | -
r_0025: 2-isopropylmalate synthase | 3-methyl-2-oxobutanoate + acetyl-CoA + H2O -> 2-isopropylmalate + CoA + H+ | mitochondrion | 2.3.3.13 | LEU4 | -
r_1838: homocitrate synthase | 2-oxoglutarate + acetyl-CoA + H2O -> CoA + H+ + homocitrate | mitochondrion | 2.3.3.14 | LYS21 | -
r_0027: 2-methylcitrate dehydratase | homocitrate <-> but-1-ene-1,2,4-tricarboxylic acid + H2O | mitochondrion | 4.2.1.36 | LYS4 | -
r_0542: homoacontinate hydratase | but-1-ene-1,2,4-tricarboxylic acid + H2O <-> homoisocitrate | mitochondrion | 4.2.1.36 | ACO2 or LYS4 | -
r_0545: homoisocitrate dehydrogenase | homoisocitrate + NAD -> 2-oxoadipic acid + CO2 + H+ + NADH | mitochondrion | 1.1.1.87 | LYS12 | -
r_0016: 2-aceto-2-hydroxybutanoate synthase | 2-oxobutanoate + H+ + pyruvate -> (S)-2-acetyl-2-hydroxybutanoate + CO2 | mitochondrion | 2.2.1.6 | (ILV6 and ILV2) or ILV2 | -
r_0669: ketol-acid reductoisomerase (2-aceto-2-hydroxybutanoate) | (S)-2-acetyl-2-hydroxybutanoate + H+ + NADPH -> (2R,3R)-2,3-dihydroxy-3-methylpentanoate + NADP(+) | mitochondrion | 1.1.1.86 | ILV5 | -
r_0353: dihydroxy-acid dehydratase (2,3-dihydroxy-3-methylpentanoate) | (2R,3R)-2,3-dihydroxy-3-methylpentanoate -> (S)-3-methyl-2-oxopentanoate + H2O | mitochondrion | 4.2.1.9 | ILV3 | -
r_0097: acetolactate synthase | H+ + 2 pyruvate -> 2-acetyllactic acid + CO2 | mitochondrion | 2.2.1.6 | (ILV6 and ILV2) or ILV2 | -
r_0096: acetohydroxy acid isomeroreductase | 2-acetyllactic acid + H+ + NADPH -> (R)-2,3-dihydroxy-3-methylbutanoate + NADP(+) | mitochondrion | 1.1.1.86 | ILV5 | -
r_0352: dihydroxy-acid dehydratase (2,3-dihydroxy-3-methylbutanoate) | (R)-2,3-dihydroxy-3-methylbutanoate -> 3-methyl-2-oxobutanoate + H2O | mitochondrion | 4.2.1.9 | ILV3 | -
r_0060: 3-isopropylmalate dehydratase | (2R,3S)-3-isopropylmalate <-> 2-isopropylmaleic acid + H2O | cytoplasm | 4.2.1.33 | LEU1 or yHMPu5000034952_Citeromyces_siamensis@Seq_6028 | -
r_0023: 2-isopropylmalate hydratase | 2-isopropylmaleic acid + H2O <-> 2-isopropylmalate | cytoplasm | 4.2.1.33 | LEU1 | -
r_0061: 3-isopropylmalate dehydrogenase | (2R,3S)-3-isopropylmalate + NAD -> (2S)-2-isopropyl-3-oxosuccinate + H+ + NADH | cytoplasm | 1.1.1.85 | LEU2 | -
r_0029: 2-oxo-4-methyl-3-carboxypentanoate decarboxylation | (2S)-2-isopropyl-3-oxosuccinate + H+ -> 4-methyl-2-oxopentanoate + CO2 | cytoplasm | 2.6.1.42 | BAT1 | -
r_0699: leucine transaminase | 2-oxoglutarate + L-leucine <-> 4-methyl-2-oxopentanoate + L-glutamate | cytoplasm | 2.6.1.42 | BAT1 | -
r_0018: 2-aminoadipate transaminase | 2-oxoadipic acid + L-glutamate <-> 2-oxoglutarate + L-2-aminoadipate | cytoplasm | 2.6.1.39, 2.6.1.57, 2.6.1.7 | YER152C or ARO8 or BNA3 | -
r_0216: aspartate transaminase | 2-oxoglutarate + L-aspartate <-> L-glutamate + oxaloacetate | cytoplasm | 2.6.1.1 | AAT2 or yHMPu5000034594_Starmera_quercuum@Seq_2191 or Xylona_heveae@Seq_4067 or AAT1 or yHMPu5000035261_Candida_ponderosae@Seq_4094 | -
r_0663: isoleucine transaminase | 2-oxoglutarate + L-isoleucine <-> (S)-3-methyl-2-oxopentanoate + L-glutamate | cytoplasm | 2.6.1.42 | BAT1 | -
r_0851: phenylalanine transaminase | 2-oxoglutarate + L-phenylalanine <-> keto-phenylpyruvate + L-glutamate | cytoplasm | 2.6.1.39, 2.6.1.57 | ARO8 | -
r_1063: tyrosine transaminase | 3-(4-hydroxyphenyl)pyruvate + L-glutamate <-> 2-oxoglutarate + L-tyrosine | cytoplasm | 2.6.1.39, 2.6.1.57 | ARO8 | -
r_0681: L-erythro-4-hydroxyglutamate:2-oxoglutarate aminotransferase | 2-oxoglutarate + erythro-4-hydroxy-L-glutamic acid -> 4-hydroxy-2-oxoglutarate + L-glutamate | cytoplasm | 2.6.1.1 | AAT2 | -
r_1087: valine transaminase | 2-oxoglutarate + L-valine <-> 3-methyl-2-oxobutanoate + L-glutamate | cytoplasm | 2.6.1.42 | BAT1 | -
r_0024: 2-isopropylmalate synthase | 3-methyl-2-oxobutanoate + acetyl-CoA + H2O -> 2-isopropylmalate + CoA + H+ | cytoplasm | 2.3.3.13 | LEU4 | -
r_4868: "acetyl-CoA:3-methyl-2-oxobutanoate C-acetyltransferase (thioester-hydrolysing, carboxymethyl-forming);3-Carboxy-3-hydroxy-4-methylpentanoate 3-methyl-2-oxobutanoate-lyase (CoA-acetylating)" | 3-methyl-2-oxobutanoate + acetyl-CoA + H2O -> CoA + H+ + (2S)-2-isopropylmalate | cytoplasm | 2.3.3.13 | Candida_sojae@Seq_2846 or Metschnikowia_matae@Seq_3410 or Metschnikowia_borealis@Seq_4217 or yHMPu5000035018_Candida_canberraensis@Seq_2438 or Metschnikowia_mauinuiana@Seq_3440 or yHMPu5000034952_Citeromyces_siamensis@Seq_1682 or yHMPu5000035703_Cyberlindnera_americana@Seq_448 or Metschnikowia_hamakuensis@Seq_5396 or yHMPu5000034952_Citeromyces_siamensis@Seq_1896 | -
r_1056: tryptophan transaminase | 2-oxoglutarate + L-tryptophan -> indole-3-pyruvate + L-glutamate | cytoplasm | 2.6.1.39, 2.6.1.57 | ARO8 or Ascoidea_asiatica@Seq_7284 or yHMPu5000034614_Saturnispora_silvae@Seq_1303 or Aspergillus_nidulans@Seq_6797 | -
r_4839: "acetyl-CoA:2-oxoglutarate C-acetyltransferase (thioester-hydrolysing, carboxymethyl forming)" | 2-oxoglutarate + acetyl-CoA + H2O <-> CoA + H+ + homocitrate | cytoplasm | 2.3.3.14 | Metschnikowia_arizonensis@Seq_4788 or Fusarium_graminearum@Seq_4961 or Candida_sojae@Seq_1603 or yHMPu5000034631_Martiniozyma_abiesophila@Seq_12460 or Metschnikowia_ipomoeae@Seq_5077 or yHMPu5000034665_Kodamaea_laetipori@Seq_1974 or Metschnikowia_borealis@Seq_3122 or yHMPu5000034670_Blastobotrys_proliferans@Seq_3381 or Metschnikowia_borealis@Seq_1334 or yHMPu5000034952_Citeromyces_siamensis@Seq_5727 or yHMPu5000034952_Citeromyces_siamensis@Seq_661 or yHMPu5000034952_Citeromyces_siamensis@Seq_3768 or yHMPu5000034665_Kodamaea_laetipori@Seq_3839 or Candida_orthopsilosis@Seq_2799 | -
r_0215: aspartate kinase | ATP + L-aspartate -> 4-phospho-L-aspartate + ADP | cytoplasm | 2.7.2.4 | HOM3 | -
r_0219: aspartate-semialdehyde dehydrogenase | 4-phospho-L-aspartate + H+ + NADPH -> L-aspartate 4-semialdehyde + NADP(+) + phosphate | cytoplasm | 1.2.1.11 | HOM2 | -
r_0659: isocitrate dehydrogenase (NADP) | isocitrate + NADP(+) -> 2-oxoglutarate + CO2 + NADPH | cytoplasm | 1.1.1.42 | IDP1 | -
r_0300: citrate synthase | acetyl-CoA + H2O + oxaloacetate -> citrate + CoA + H+ | mitochondrion | 2.3.3.1 | CIT1 or CIT3 | -
r_0302: citrate to cis-aconitate(3-) | citrate <-> cis-aconitate + H2O | mitochondrion | 4.2.1.3 | ACO2 | -
r_0280: cis-aconitate(3-) to isocitrate | cis-aconitate + H2O <-> isocitrate | mitochondrion | 4.2.1.3 | ACO2 | -
r_0658: isocitrate dehydrogenase (NAD+) | isocitrate + NAD -> 2-oxoglutarate + CO2 + NADH | mitochondrion | 1.1.1.41 | IDH1 and IDH2 | -
r_0303: citrate to cis-aconitate(3-), cytoplasmic | citrate <-> cis-aconitate + H2O | cytoplasm | 4.2.1.3 | ACO2 | -
r_2305: cis-aconitate(3-) to isocitrate | cis-aconitate + H2O <-> isocitrate | cytoplasm | 4.2.1.3 | ACO2 | -
r_0543: homocitrate synthase | 2-oxoglutarate + acetyl-CoA + H2O -> CoA + H+ + homocitrate | nucleus | 2.3.3.14 | LYS21 | -
r_0661: isocitrate dehydrogenase (NADP+), peroxisomal | isocitrate + NADP(+) -> 2-oxoglutarate + CO2 + NADPH | peroxisome | 1.1.1.42 | IDP1 | -
r_0218: aspartate transaminase | 2-oxoglutarate + L-aspartate <-> L-glutamate + oxaloacetate | peroxisome | 2.6.1.1 | AAT2 | -
r_1065: tyrosine transaminase | 3-(4-hydroxyphenyl)pyruvate + L-glutamate -> 2-oxoglutarate + L-tyrosine | peroxisome | 2.6.1.1 | AAT2 | -
r_0683: L-erythro-4-hydroxyglutamate:2-oxoglutarate aminotransferase | 2-oxoglutarate + erythro-4-hydroxy-L-glutamic acid -> 4-hydroxy-2-oxoglutarate + L-glutamate | peroxisome | 2.6.1.1 | AAT2 | -
r_0301: citrate synthase, peroxisomal | acetyl-CoA + H2O + oxaloacetate -> citrate + CoA + H+ | peroxisome | 2.3.3.16 | CIT1 | -
r_4732: N2-Acetyl-L-ornithine amidohydrolase | H2O + N(2)-acetyl-L-ornithine <-> acetate + ornithine | cytoplasm | 3.5.1.14, 3.5.1.16 | yHMPu5000034946_Ambrosiozyma_oregonensis@Seq_4749 or yHMPu5000035279_Tortispora_starmeri@Seq_822 | -
r_4989: 2-methylmaleate hydratase;D-erythro-3-methylmalate hydro-lyase (2-methylmaleate-forming) | H2O + 2-methylmaleate -> (2R,3S)-3-methylmalate | cytoplasm | 4.2.1.35 | yHMPu5000034952_Citeromyces_siamensis@Seq_6028 | -

Genes: ILV6, ILV2, YER152C, ARO8, BNA3, LEU1, LEU4, LYS4, CIT3, BAT1, yHMPu5000034952_Citeromyces_siamensis@Seq_6028, LEU2, ILV5, ARG56, ARG8, HOM3, AAT2, yHMPu5000034594_Starmera_quercuum@Seq_2191, Xylona_heveae@Seq_4067, AAT1, yHMPu5000035261_Candida_ponderosae@Seq_4094, HOM2, ACO2, CIT1, ILV3, LYS21, LYS12, IDH1, IDH2, IDP1, ALT1, ARG2, ARG7, Ascoidea_asiatica@Seq_7284, yHMPu5000034614_Saturnispora_silvae@Seq_1303, Aspergillus_nidulans@Seq_6797, yHMPu5000034946_Ambrosiozyma_oregonensis@Seq_4749, yHMPu5000035279_Tortispora_starmeri@Seq_822, Metschnikowia_arizonensis@Seq_4788, Fusarium_graminearum@Seq_4961, Candida_sojae@Seq_1603, yHMPu5000034631_Martiniozyma_abiesophila@Seq_12460, Metschnikowia_ipomoeae@Seq_5077, yHMPu5000034665_Kodamaea_laetipori@Seq_1974, Metschnikowia_borealis@Seq_3122, yHMPu5000034670_Blastobotrys_proliferans@Seq_3381, Metschnikowia_borealis@Seq_1334, yHMPu5000034952_Citeromyces_siamensis@Seq_5727, yHMPu5000034952_Citeromyces_siamensis@Seq_661, yHMPu5000034952_Citeromyces_siamensis@Seq_3768, yHMPu5000034665_Kodamaea_laetipori@Seq_3839, Candida_orthopsilosis@Seq_2799, Candida_sojae@Seq_2846, Metschnikowia_matae@Seq_3410, Metschnikowia_borealis@Seq_4217, yHMPu5000035018_Candida_canberraensis@Seq_2438, Metschnikowia_mauinuiana@Seq_3440, yHMPu5000034952_Citeromyces_siamensis@Seq_1682, yHMPu5000035703_Cyberlindnera_americana@Seq_448, Metschnikowia_hamakuensis@Seq_5396, yHMPu5000034952_Citeromyces_siamensis@Seq_1896